A KEGG organism pathway
Organism: Bifidobacterium pseudolongum (Prokaryotes > Bacteria > Actinomycetota > Bifidobacterium)
The steps and any description are KEGG's general ones. This genome's genes are matched to them by orthology.

[Reaction sequence 1 (genes listed for only part of it)]
Step 1: IMP => Xanthosine 5'-phosphate. IMP + NAD+ + H2O <=> Xanthosine 5'-phosphate + NADH + H+ (R01130, EC 1.1.1.205). Catalysed by IMP dehydrogenase: AH67_02920, AH67_04180.
Step 2: Xanthosine 5'-phosphate => GMP. ATP + Xanthosine 5'-phosphate + Ammonia <=> AMP + Diphosphate + GMP (R01230, EC 6.3.5.2). Catalysed by GMP synthase (glutamine-hydrolysing): guaA (AH67_05105). Alternatively: ATP + Xanthosine 5'-phosphate + L-Glutamine + H2O <=> AMP + Diphosphate + GMP + L-Glutamate (R01231, EC 6.3.5.2). Catalysed by GMP synthase (glutamine-hydrolysing): guaA.
Step 3: GMP <=> GDP. ATP + GMP <=> ADP + GDP (R00332, EC 2.7.4.8). Catalysed by guanylate kinase: AH67_03475.
Step 4: GDP <=> GTP. Reaction R00330. No gene is listed for this step.

[Reaction sequence 2 (genes listed for only part of it)]
Step 1: ADP => dADP. dADP + Thioredoxin disulfide + H2O <=> Thioredoxin + ADP (R02017, EC 1.17.4.1). Catalysed by ribonucleoside-diphosphate reductase alpha chain: AH67_01770; ribonucleoside-diphosphate reductase beta chain: AH67_01765.
Step 2: dADP <=> dATP. Reaction R01137. No gene is listed for this step.
Step 3: New starting compound: GDP => dGDP. dGDP + Thioredoxin disulfide + H2O <=> GDP + Thioredoxin (R02019, EC 1.17.4.1). Catalysed by ribonucleoside-diphosphate reductase alpha chain: AH67_01770; ribonucleoside-diphosphate reductase beta chain: AH67_01765.
Step 4: dGDP <=> dGTP. Reaction R01857. No gene is listed for this step.
Step 5: New starting compound: CDP => dCDP. dCDP + Thioredoxin disulfide + H2O <=> Thioredoxin + CDP (R02024, EC 1.17.4.1). Catalysed by ribonucleoside-diphosphate reductase alpha chain: AH67_01770; ribonucleoside-diphosphate reductase beta chain: AH67_01765.
Step 6: dCDP <=> dCTP. Reaction R02326. No gene is listed for this step.
Step 7: New starting compound: UDP <=> dUDP. dUDP + Thioredoxin disulfide + H2O <=> Thioredoxin + UDP (R02018, EC 1.17.4.1). Catalysed by ribonucleoside-diphosphate reductase alpha chain: AH67_01770; ribonucleoside-diphosphate reductase beta chain: AH67_01765.
Step 8: dUDP <=> dUTP. Reaction R02331. No gene is listed for this step.

[Reaction sequence 3 (genes listed for only part of it)]
Step 1: UDP <=> dUDP. Reaction R02018 (AH67_01770, AH67_01765), as in step 7 of reaction sequence 2.
Step 2: dUDP <=> dUTP. Reaction R02331. No gene is listed for this step.
Step 3: dUTP => dUMP. dUTP + H2O <=> dUMP + Diphosphate (R02100, EC 3.6.1.23). Catalysed by dUTP diphosphatase: AH67_05960.
Step 4: dUMP => dTMP. dUMP + 5,10-Methylenetetrahydrofolate <=> Dihydrofolate + dTMP (R02101, EC 2.1.1.45). Catalysed by thymidylate synthase: AH67_02525.
Step 5: dTMP => dTDP. ATP + dTMP <=> ADP + dTDP (R02094, EC 2.7.4.9). Catalysed by dTMP kinase: AH67_01145.
Step 6: dTDP <=> dTTP. Reaction R02093. No gene is listed for this step.

[Reaction sequence 4 (genes listed for only part of it)]
Step 1: IMP => N6-(1,2-Dicarboxyethyl)-AMP. GTP + IMP + L-Aspartate <=> GDP + Orthophosphate + N6-(1,2-Dicarboxyethyl)-AMP (R01135, EC 6.3.4.4). Catalysed by adenylosuccinate synthase: AH67_00630.
Step 2: N6-(1,2-Dicarboxyethyl)-AMP => AMP. N6-(1,2-Dicarboxyethyl)-AMP <=> Fumarate + AMP (R01083, EC 4.3.2.2). Catalysed by adenylosuccinate lyase: AH67_03555.
Step 3: AMP <=> ADP. ATP + AMP <=> 2 ADP (R00127, EC 2.7.4.3). Catalysed by adenylate kinase: AH67_02185.
Step 4: ADP <=> ATP. Reaction R00331. No gene is listed for this step.

[Reaction sequence 5 (genes listed for only part of it)]
Step 1: UMP <=> UDP. ATP + UMP <=> ADP + UDP (R00158, EC 2.7.4.22). Catalysed by uridylate kinase: AH67_04210.
Step 2: UDP <=> UTP. Reaction R00156. No gene is listed for this step.
Step 3: UTP => CTP. ATP + UTP + Ammonia <=> ADP + Orthophosphate + CTP (R00571, EC 6.3.4.2). Catalysed by CTP synthase: AH67_04945. Alternatively: ATP + UTP + L-Glutamine + H2O <=> ADP + Orthophosphate + CTP + L-Glutamate (R00573, EC 6.3.4.2). Catalysed by CTP synthase: AH67_04945.
Step 4: CTP <=> CDP. Reaction R00570. No gene is listed for this step.

[Further reactions]
* Adenosine => Inosine. Adenosine + H2O <=> Inosine + Ammonia (R01560, EC 3.5.4.4). Catalysed by purine-nucleoside/S-methyl-5'-thioadenosine phosphorylase / adenosine deaminase: AH67_01795.
* Inosine <=> Hypoxanthine. Inosine + Orthophosphate <=> Hypoxanthine + alpha-D-Ribose 1-phosphate (R01863, EC 2.4.2.1). Catalysed by purine-nucleoside/S-methyl-5'-thioadenosine phosphorylase / adenosine deaminase: AH67_01795.
* Guanosine <=> Guanine. Guanosine + Orthophosphate <=> Guanine + alpha-D-Ribose 1-phosphate (R02147, EC 2.4.2.1). Catalysed by purine-nucleoside/S-methyl-5'-thioadenosine phosphorylase / adenosine deaminase: AH67_01795.
* Adenine <=> AMP. AMP + Diphosphate <=> Adenine + 5-Phospho-alpha-D-ribose 1-diphosphate (R00190, EC 2.4.2.7). Catalysed by adenine phosphoribosyltransferase: AH67_04415.
* Adenine => Hypoxanthine. Adenine + H2O <=> Hypoxanthine + Ammonia (R01244, EC 3.5.4.2). Catalysed by adenine deaminase: AH67_05075.
* Hypoxanthine => IMP. IMP + Diphosphate <=> Hypoxanthine + 5-Phospho-alpha-D-ribose 1-diphosphate (R01132, EC 2.4.2.8). Catalysed by hypoxanthine phosphoribosyltransferase: AH67_02765.
* dGTP => Deoxyguanosine. dGTP + H2O <=> Deoxyguanosine + Triphosphate (R01856, EC 3.1.5.1). Catalysed by dGTPase: AH67_03230.
* Guanine => GMP. GMP + Diphosphate <=> Guanine + 5-Phospho-alpha-D-ribose 1-diphosphate (R01229, EC 2.4.2.22, 2.4.2.8). Catalysed by hypoxanthine phosphoribosyltransferase: AH67_02765; xanthine phosphoribosyltransferase: AH67_05045.
* dGMP <=> dGDP. ATP + dGMP <=> ADP + dGDP (R02090, EC 2.7.4.8). Catalysed by guanylate kinase: AH67_03475.
* Uracil => UMP. UMP + Diphosphate <=> Uracil + 5-Phospho-alpha-D-ribose 1-diphosphate (R00966, EC 2.4.2.9). Catalysed by uracil phosphoribosyltransferase: AH67_00940.
* Uridine => Uracil. Uridine + H2O <=> Uracil + D-Ribose (R01080, EC 3.2.2.3). Catalysed by inosine/uridine nucleosidase: rihB (AH67_03305).
* dUMP => dUDP. ATP + dUMP <=> ADP + dUDP (R02098, EC 2.7.4.9). Catalysed by dTMP kinase: AH67_01145.
* dTTP => dTMP. dTTP + H2O <=> dTMP + Diphosphate (R11323, EC 3.6.1.-). Catalysed by nucleoside triphosphate pyrophosphatase: AH67_07555.
* Inosine => Hypoxanthine. Inosine + H2O <=> Hypoxanthine + D-Ribose (R01770, EC 3.2.2.2). Catalysed by inosine/uridine nucleosidase: rihB.
* Adenosine <=> Adenine. Adenosine + Orthophosphate <=> Adenine + alpha-D-Ribose 1-phosphate (R01561, EC 2.4.2.1). Catalysed by purine-nucleoside/S-methyl-5'-thioadenosine phosphorylase / adenosine deaminase: AH67_01795.
* Xanthine => Xanthosine 5'-phosphate. Xanthosine 5'-phosphate + Diphosphate <=> Xanthine + 5-Phospho-alpha-D-ribose 1-diphosphate (R02142, EC 2.4.2.22, 2.4.2.8). Catalysed by hypoxanthine phosphoribosyltransferase: AH67_02765; xanthine phosphoribosyltransferase: AH67_05045.
* ATP => dATP. ATP + Formate <=> dATP + CO2 + H2O (R11634, EC 1.1.98.6). Catalysed by ribonucleoside-triphosphate reductase (formate): AH67_07125.
* GTP => dGTP. GTP + Formate <=> dGTP + CO2 + H2O (R11633, EC 1.1.98.6). Catalysed by ribonucleoside-triphosphate reductase (formate): AH67_07125.
* UTP => UMP. UTP + H2O <=> UMP + Diphosphate (R00662, EC 3.6.1.-). Catalysed by nucleoside triphosphate pyrophosphatase: AH67_07555.
* UTP => dUTP. UTP + Formate <=> dUTP + CO2 + H2O (R11635, EC 1.1.98.6). Catalysed by ribonucleoside-triphosphate reductase (formate): AH67_07125.
* CTP => CMP. CTP + H2O <=> CMP + Diphosphate (R00515, EC 3.6.1.-). Catalysed by nucleoside triphosphate pyrophosphatase: AH67_07555.
* CTP => dCTP. CTP + Formate <=> dCTP + CO2 + H2O (R11636, EC 1.1.98.6). Catalysed by ribonucleoside-triphosphate reductase (formate): AH67_07125.
* XTP => Xanthosine 5'-phosphate. XTP + H2O <=> Xanthosine 5'-phosphate + Diphosphate (R02720, EC 3.6.1.66). Catalysed by XTP/dITP diphosphohydrolase: AH67_01495.
* dITP => 2'-Deoxyinosine 5'-phosphate. dITP + H2O <=> 2'-Deoxyinosine 5'-phosphate + Diphosphate (R03531, EC 3.6.1.66). Catalysed by XTP/dITP diphosphohydrolase: AH67_01495.
* dAMP <=> dADP. ATP + dAMP <=> ADP + dADP (R01547, EC 2.7.4.3). Catalysed by adenylate kinase: AH67_02185.

Name of this pathway: Nucleotide metabolism - Bifidobacterium pseudolongum
KEGG pathway bpsp01232
Class: Pathway map
